Biosynthesis of unsaturated fatty acids in Anaeromyxobacter dehalogenans (strain 2CP-1 / ATCC BAA-258)
Subsystem of Path2Models BMID000000140385, a genome-scale metabolic model of Anaeromyxobacter dehalogenans (strain 2CP-1 / ATCC BAA-258). It holds 12 reactions and 16 genes.
The model assigns no subsystems; reactions are grouped by the KEGG pathway of their KEGG reaction, so a group may be only a fragment of its pathway. Arrows are two-way because the pipeline did not curate directions.

1. R07765 (MNXR1839_i), EC 1.3.1.93
   H(+) + NADH(2-) + (2E)-Octadecenoyl-[acp] <-> Octadecanoyl-[acyl-carrier protein] + NAD(+)  (intracellular)
   Genes: A2cp1_3632
   KEGG R07765

2. Acyl-[acyl-carrier-protein],hydrogen-donor:oxygen oxidoreductase (MNXR59480_i), EC 1.14.19.2
   Oleoyl-[acyl-carrier protein] + 2 H2O + an oxidized electron acceptor <-> Octadecanoyl-[acyl-carrier protein] + AH2 + dioxygen  (intracellular)
   Genes: A2cp1_2221
   KEGG R03370

3. Linoleoyl-CoA, hydrogen-donor:oxygen oxidoreductase (MNXR59541_i), EC 1.14.19.3
   2 H2O + gamma-linolenoyl-CoA(4-) + an oxidized electron acceptor <-> AH2 + dioxygen + linoleoyl-CoA(4-)  (intracellular)
   Genes: MetaCyc_GH35_3421_MONOMER
   KEGG R03814

4. steroyl-CoA,hydrogen-donor:oxygen oxidoreductase (MNXR14994_i), EC 1.14.19.1
   2 H(+) + 2 ferrocytochrome b5 + stearoyl-CoA(4-) + dioxygen <-> 2 ferricytochrome b5 + 2 H2O + oleoyl-CoA(4-)  (intracellular)
   Genes: A2cp1_2221 or MetaCyc_GH35_2244_MONOMER
   KEGG R02222

5. R07764 (MNXR148_i), EC 4.2.1.134
   H2O + (2E)-Octadecenoyl-[acp] <-> 3-Hydroxyoctadecanoyl-[acp]  (intracellular)
   Genes: A2cp1_1212
   KEGG R07764

6. R07763 (MNXR192_i), EC 1.1.1.100
   H(+) + 3-Oxostearoyl-[acp] + NADPH <-> 3-Hydroxyoctadecanoyl-[acp] + NADP(+)  (intracellular)
   Genes: A2cp1_2743 or A2cp1_2932 or A2cp1_2944 or A2cp1_3331 or A2cp1_3385
   KEGG R07763

7. R07759 (MNXR60504_i), EC 1.1.1.-, 1.1.1.211, 1.1.1.330
   H(+) + 3-oxooctadecanoyl-CoA(4-) + NADPH <-> 3-hydroxyoctadecanoyl-CoA(4-) + NADP(+)  (intracellular)
   Genes: A2cp1_2743 or A2cp1_2932 or A2cp1_2944 or A2cp1_3331 or A2cp1_3385
   KEGG R07759

8. R07760 (MNXR55317_i), EC 4.2.1.-, 4.2.1.134, 4.2.1.17, 4.2.1.74
   H2O + trans-2-octadecenoyl-CoA(4-) <-> 3-hydroxyoctadecanoyl-CoA(4-)  (intracellular)
   KEGG R07760

9. R07762 (MNXR36453_i), EC 2.3.1.179, 2.3.1.199, 2.3.1.41
   CO(2) + 3-Oxostearoyl-[acp] + holo-[acyl-carrier protein] <-> carboxyacetyl-[acyl-carrier protein] + palmitoyl-[acyl-carrier protein]  (intracellular)
   Genes: A2cp1_2930
   KEGG R07762

10. R07951 (MNXR44311_i), EC 4.2.1.-
   H2O + (2E,6Z,9Z,12Z,15Z,18Z)-Tetracosahexa-2,6,9,12,15,18-enoyl-CoA <-> (6Z,9Z,12Z,15Z,18Z)-3-Hydroxytetracosapenta-6,9,12,15,18-enoyl-CoA  (intracellular)
   Genes: A2cp1_0437
   KEGG R07951

11. R07935 (MNXR44302_i), EC 4.2.1.-, 4.2.1.74
   H2O + (2E,6Z,9Z,12Z,15Z,18Z,21Z)-Tetracosahepta-2,6,9,12,15,18,21-enoyl- CoA <-> (6Z,9Z,12Z,15Z,18Z,21Z)-3-Hydroxytetracosahexa-6,9,12,15,18,21- enoyl-CoA  (intracellular)
   Genes: A2cp1_0437
   KEGG R07935

12. Palmitoyl-CoA hydrolase (MNXR1988_i), EC 3.1.2.2, 3.1.2.22
   H2O + palmitoyl-CoA <-> H(+) + palmitate + CoA  (intracellular)
   Genes: A2cp1_0981 or A2cp1_1326 or A2cp1_1600 or A2cp1_1619
   KEGG R01274

Genes: A2cp1_3632, A2cp1_1212, A2cp1_2930, A2cp1_2743, A2cp1_2932, A2cp1_2944, A2cp1_3331, A2cp1_3385, A2cp1_0437, A2cp1_2221, MetaCyc_GH35_2244_MONOMER, A2cp1_0981, A2cp1_1326, A2cp1_1600, A2cp1_1619, MetaCyc_GH35_3421_MONOMER